One subsystem of Path2Models BMID000000141155, a genome-scale metabolic model of Burkholderia cenocepacia (strain HI2424): 17 reactions and 31 genes.
The model assigns no subsystems; reactions are grouped by the KEGG pathway of their KEGG reaction, so a group may be only a fragment of its pathway. Arrows are two-way because the pipeline did not curate directions.

1. D-glyceraldehyde-3-phosphate aldose-ketose-isomerase, EC 5.3.1.1
   glycerone phosphate ⇌ D-glyceraldehyde 3-phosphate  (intracellular)
   Genes: Bcen2424_2251 or MetaCyc_GHR7_2318_MONOMER

2. 1D-myo-Inositol 4-phosphate phosphohydrolase, EC 3.1.3.25
   H2O + 1D-myo-inositol 4-phosphate(2-) ⇌ myo-inositol + phosphate  (intracellular)
   Genes: Bcen2424_2085 or Bcen2424_6307

3. 1D-myo-Inositol 3-phosphate phosphohydrolase, EC 3.1.3.25
   H2O + 1D-myo-inositol 3-phosphate(2-) ⇌ myo-inositol + phosphate  (intracellular)
   Genes: Bcen2424_2085 or Bcen2424_6307 or MetaCyc_GHR7_6392_MONOMER or MetaCyc_GHR7_2143_MONOMER

4. myo-Inositol:NAD+ 2-oxidoreductase, EC 1.1.1.18
   H(+) + NADH(2-) + 2,4,6/3,5-pentahydroxycyclohexanone ⇌ myo-inositol + NAD(+)  (intracellular)
   Genes: Bcen2424_1428 or Bcen2424_2686

5. 1D-myo-Inositol 1-phosphate phosphohydrolase, EC 3.1.3.25
   H2O + 1D-myo-inositol 1-phosphate(2-) ⇌ myo-inositol + phosphate  (intracellular)
   Genes: Bcen2424_2085 or Bcen2424_6307 or MetaCyc_GHR7_6392_MONOMER or MetaCyc_GHR7_2143_MONOMER

6. 3-Oxopropanoate:NAD+ oxidoreductase (decarboxylating, CoA-acetylating), EC 1.2.1.-, 1.2.1.18, 1.2.1.27
   CoA + 3-oxopropanoate + NAD(+) ⇌ NADH(2-) + CO(2) + acetyl-CoA(4-)  (intracellular)
   Genes: Bcen2424_1432 or Bcen2424_4047 or Bcen2424_4314 or Bcen2424_4961 or MetaCyc_GHR7_4121_MONOMER or MetaCyc_GHR7_4388_MONOMER or MetaCyc_GHR7_5035_MONOMER or MetaCyc_GHR7_1471_MONOMER

7. 3-Oxopropanoate:NADP+ oxidoreductase (decarboxylating, CoA-acetylating), EC 1.2.1.-, 1.2.1.18
   CO(2) + acetyl-CoA(4-) + NADPH ⇌ CoA + 3-oxopropanoate + NADP(+)  (intracellular)
   Genes: Bcen2424_1432 or Bcen2424_4047 or Bcen2424_4314 or Bcen2424_4961

8. 2-Deoxy-5-keto-D-gluconic acid 6-phosphate Dihydroxyacetone phosphate-lyase, EC 4.1.2.13, 4.1.2.29
   3-oxopropanoate + glycerone phosphate ⇌ 6-phosphonato-5-dehydro-2-deoxy-D-gluconate(3-)  (intracellular)
   Genes: MetaCyc_GHR7_2696_MONOMER

9. ATP:5-dehydro-2-deoxy-D-gluconate 6-phosphotransferase, EC 2.7.1.92
   H(+) + 6-phosphonato-5-dehydro-2-deoxy-D-gluconate(3-) + ADP ⇌ 5-dehydro-2-deoxy-D-gluconate + ATP  (intracellular)
   Genes: Bcen2424_1423 or MetaCyc_GHR7_1462_MONOMER

10. 5-Deoxy-glucuranate isomerase, EC 5.3.1.-, 5.3.1.n1
   5-dehydro-2-deoxy-D-gluconate ⇌ 5-deoxy-D-glucuronate  (intracellular)
   Genes: Bcen2424_1420

11. 3D-(3,5/4)-Trihydroxycyclohexane-1,2-dione acylhydrolase (decyclizing), EC 3.7.1.-, 3.7.1.n2
   H(+) + 3D-3,5/4-trihydroxycyclohexane-1,2-dione + H2O ⇌ H(+) + 5-deoxy-D-glucuronate  (intracellular)
   Genes: Bcen2424_1422

12. D-chiro-inositol:NAD+ oxidoreductase, EC 1.1.1.18, 1.1.1.n6
   H(+) + NADH(2-) + 2D-2,3,5/4,6-pentahydroxycyclohexanone ⇌ 1D-chiro-inositol + NAD(+)  (intracellular)
   Genes: Bcen2424_1428 or Bcen2424_2686

13. 1-Phosphatidyl-D-myo-inositol inositolphosphohydrolase, EC 3.1.4.3, 4.6.1.13
   H2O + a 1-phosphatidyl-1D-myo-inositol ⇌ 1,2-diacyl-sn-glycerol + 1D-myo-inositol 1-phosphate(2-)  (intracellular)
   Genes: Bcen2424_1166 or Bcen2424_3145 or Bcen2424_4345 or Bcen2424_4462 or Bcen2424_5235 or Bcen2424_5534 or Bcen2424_4771

14. 1-Phosphatidyl-1D-myo-inositol-4,5-bisphosphate inositoltrisphosphohydrolase, EC 3.1.4.11
   H2O + 1-phosphatidyl-1D-myo-inositol 3,4-bisphosphate ⇌ H(+) + 1D-myo-inositol 1,4,5-trisphosphate + 1,2-diacyl-sn-glycerol  (intracellular)

15. 2,4,6/3,5-Pentahydroxycyclohexanone hydro-lyase, EC 4.2.1.44
   H(+) + 3D-3,5/4-trihydroxycyclohexane-1,2-dione + H2O ⇌ 2,4,6/3,5-pentahydroxycyclohexanone  (intracellular)
   Genes: Bcen2424_1421 or Bcen2424_1429

16. R09952, EC 5.3.99.-, 5.3.99.n1
   2,4,6/3,5-pentahydroxycyclohexanone ⇌ 2D-2,3,5/4,6-pentahydroxycyclohexanone  (intracellular)
   Genes: Bcen2424_2685

17. 1D-myo-inositol-3-phosphate lyase (isomerizing), EC 5.5.1.4
   beta-D-glucose 6-phosphate(2-) ⇌ 1D-myo-inositol 3-phosphate(2-)  (intracellular)

Genes: Bcen2424_2251, MetaCyc_GHR7_2318_MONOMER, Bcen2424_1432, Bcen2424_4047, Bcen2424_4314, Bcen2424_4961, MetaCyc_GHR7_4121_MONOMER, MetaCyc_GHR7_4388_MONOMER, MetaCyc_GHR7_5035_MONOMER, MetaCyc_GHR7_1471_MONOMER, Bcen2424_2085, Bcen2424_6307, MetaCyc_GHR7_6392_MONOMER, MetaCyc_GHR7_2143_MONOMER, Bcen2424_1428, Bcen2424_2686, Bcen2424_1166, Bcen2424_3145, Bcen2424_4345, Bcen2424_4462, Bcen2424_5235, Bcen2424_5534, Bcen2424_4771, Bcen2424_1421, Bcen2424_1429, Bcen2424_1422, Bcen2424_1420, Bcen2424_1423, MetaCyc_GHR7_1462_MONOMER, Bcen2424_2685, MetaCyc_GHR7_2696_MONOMER

Subsystem: Inositol phosphate metabolism